One subsystem of AGORA2 Pseudomonas aeruginosa 2192, a genome-scale metabolic model of Pseudomonas aeruginosa 2192, version 2.01: 192 reactions and 73 genes (part 2 of 2).
Reactions are grouped by the subsystem they have in other AGORA2 strains.

98. isotetradecanoyl-1-acylglycerol-3-phosphate O-acyltransferase, EC 2.3.1.51
   1-isotetradecanoyl-sn-glycerol 3-phosphate (12-methyl-tridecanoyl, iso-C14) + fa1coa,Iso-C14:0 CoA Isotetradecanoyl-CoA -> CoA + H+ + 1,2-diisotetradecanoyl-sn-glycerol 3-phosphate (12-methyl-tridecanoyl, iso-C14)  (cytoplasm)
   Genes: PA2G_RS21890 or PA2G_RS08440 or PA2G_RS29215 or WP_004349993.1 or PA2G_RS20095
   MetaNetX MNXR28673

99. isotetradecanoyl-phosphatidate cytidylyltransferase, EC 2.7.7.41
   CTP + H+ + 1,2-diisotetradecanoyl-sn-glycerol 3-phosphate (12-methyl-tridecanoyl, iso-C14) -> CDP-1,2-diisotetradecanoylglycerol (12-methyl-tridecanoyl, iso-C14) + Diphosphate  (cytoplasm)
   Genes: PA2G_RS08435 or WP_003089962.1
   MetaNetX MNXR80503

100. isotetradecanoyl-CDPdiacylglycerolsn-glycerol-3-phosphate 3-phosphatidyltransferase, EC 2.7.8.5
   CDP-1,2-diisotetradecanoylglycerol (12-methyl-tridecanoyl, iso-C14) + Glycerol 3-phosphate -> CMP + H+ + Phosphatidylglycerophosphate (12-methyltridecanoyl, iso-C14)  (cytoplasm)
   Genes: PA2G_RS08705 or WP_003090349.1 or PA2G_RS08460
   MetaNetX MNXR28718

101. isotetradecanoyl-Phosphatidylglycerophosphate phosphohydrolase, EC 3.1.3.27
   H2O + Phosphatidylglycerophosphate (12-methyltridecanoyl, iso-C14) -> Phosphatidylglycerol (12-methyltridecanoyl, iso-C14) + phosphate  (cytoplasm)
   Genes: PA2G_RS17955 or WP_003093304.1
   MetaNetX MNXR28724

102. isotetradecanoyl-CDPdiacylglycerol-serine O-phosphatidyltransferase, EC 2.7.8.8
   CDP-1,2-diisotetradecanoylglycerol (12-methyl-tridecanoyl, iso-C14) + L-serine -> CMP + H+ + Phosphatidylserine (12-methyl-tridecanoyl, iso-C14)  (cytoplasm)
   Genes: PA2G_RS26920
   MetaNetX MNXR28685

103. isotetradecanoyl-phosphatidylserine decarboxylase, EC 4.1.1.65
   H+ + Phosphatidylserine (12-methyl-tridecanoyl, iso-C14) -> CO2 + Phosphatidylethanolamine (12-methyl-tridecanoyl, iso-C14)  (cytoplasm)
   Genes: PA2G_RS25560
   MetaNetX MNXR28691

104. isopentadecanoyl-glycerol-3-phosphate O-acyltransferase, EC 2.3.1.15
   Glycerol 3-phosphate + H+ + fa3coa,Iso-C15:0 CoA Isopentadecanoyl-CoA -> 1-isopentadecanoyl-sn-glycerol 3-phosphate (13-methyl-tetradecanoyl, iso-C15) + CoA  (cytoplasm)
   Genes: PA2G_RS16040 or WP_004352231.1 or (unknown gene and PA2G_RS23075)
   MetaNetX MNXR28665

105. isopentadecanoyl-1-acylglycerol-3-phosphate O-acyltransferase, EC 2.3.1.51
   1-isopentadecanoyl-sn-glycerol 3-phosphate (13-methyl-tetradecanoyl, iso-C15) + fa3coa,Iso-C15:0 CoA Isopentadecanoyl-CoA -> CoA + H+ + 1,2-diisopentadecanoyl-sn-glycerol 3-phosphate (13-methyl-tetradecanoyl, iso-C15)  (cytoplasm)
   Genes: PA2G_RS08440 or PA2G_RS21890 or PA2G_RS20095 or WP_004349993.1 or PA2G_RS29215
   MetaNetX MNXR28674

106. isopentadecanoyl-phosphatidate cytidylyltransferase, EC 2.7.7.41
   CTP + H+ + 1,2-diisopentadecanoyl-sn-glycerol 3-phosphate (13-methyl-tetradecanoyl, iso-C15) -> CDP-1,2-diisopentadecanoylglycerol (13-methyl-tetradecanoyl, iso-C15) + Diphosphate  (cytoplasm)
   Genes: WP_003089962.1 or PA2G_RS08435
   MetaNetX MNXR80504

107. isopentadecanoyl-CDPdiacylglycerolsn-glycerol-3-phosphate 3-phosphatidyltransferase, EC 2.7.8.5
   CDP-1,2-diisopentadecanoylglycerol (13-methyl-tetradecanoyl, iso-C15) + Glycerol 3-phosphate -> CMP + H+ + Phosphatidylglycerophosphate (13-methyltetradecanoyl, iso-C15)  (cytoplasm)
   Genes: PA2G_RS08460 or WP_003090349.1 or PA2G_RS08705
   MetaNetX MNXR28719

108. isopentadecanoyl-Phosphatidylglycerophosphate phosphohydrolase, EC 3.1.3.27
   H2O + Phosphatidylglycerophosphate (13-methyltetradecanoyl, iso-C15) -> Phosphatidylglycerol (13-methyltetradecanoyl, iso-C15) + phosphate  (cytoplasm)
   Genes: PA2G_RS17955 or WP_003093304.1
   MetaNetX MNXR28725

109. isopentadecanoyl-CDPdiacylglycerol-serine O-phosphatidyltransferase, EC 2.7.8.8
   CDP-1,2-diisopentadecanoylglycerol (13-methyl-tetradecanoyl, iso-C15) + L-serine -> CMP + H+ + Phosphatidylserine (13-methyl-tetradecanoyl, iso-C15)  (cytoplasm)
   Genes: PA2G_RS26920
   MetaNetX MNXR28686

110. isopentadecanoyl-phosphatidylserine decarboxylase, EC 4.1.1.65
   H+ + Phosphatidylserine (13-methyl-tetradecanoyl, iso-C15) -> CO2 + Phosphatidylethanolamine (13-methyl-tetradecanoyl, iso-C15)  (cytoplasm)
   Genes: PA2G_RS25560
   MetaNetX MNXR28692

111. isohexadecanoyl-glycerol-3-phosphate O-acyltransferase, EC 2.3.1.15
   Glycerol 3-phosphate + H+ + fa6coa,Iso-C16:0 CoA Isohexadecanoyl-CoA -> 1-isohexadecanoyl-sn-glycerol 3-phosphate (14-methyl-pentadecanoyl, iso-C16) + CoA  (cytoplasm)
   Genes: WP_004352231.1 or PA2G_RS16040 or (unknown gene and PA2G_RS23075)
   MetaNetX MNXR28667

112. isohexadecanoyl-1-acylglycerol-3-phosphate O-acyltransferase, EC 2.3.1.51
   1-isohexadecanoyl-sn-glycerol 3-phosphate (14-methyl-pentadecanoyl, iso-C16) + fa6coa,Iso-C16:0 CoA Isohexadecanoyl-CoA -> CoA + H+ + 1,2-diisohexadecanoyl-sn-glycerol 3-phosphate (14-methyl-pentadecanoyl, iso-C16)  (cytoplasm)
   Genes: PA2G_RS29215 or PA2G_RS20095 or WP_004349993.1 or PA2G_RS21890 or PA2G_RS08440
   MetaNetX MNXR28676

113. isohexadecanoyl-phosphatidate cytidylyltransferase, EC 2.7.7.41
   CTP + H+ + 1,2-diisohexadecanoyl-sn-glycerol 3-phosphate (14-methyl-pentadecanoyl, iso-C16) -> CDP-1,2-diisohexadecanoylglycerol (14-methyl-pentadecanoyl, iso-C16) + Diphosphate  (cytoplasm)
   Genes: PA2G_RS08435 or WP_003089962.1
   MetaNetX MNXR80506

114. isohexadecanoyl-CDPdiacylglycerolsn-glycerol-3-phosphate 3-phosphatidyltransferase, EC 2.7.8.5
   CDP-1,2-diisohexadecanoylglycerol (14-methyl-pentadecanoyl, iso-C16) + Glycerol 3-phosphate -> CMP + H+ + Phosphatidylglycerophosphate (14-methylpentadecanoyl, iso-C16)  (cytoplasm)
   Genes: WP_003090349.1 or PA2G_RS08460 or PA2G_RS08705
   MetaNetX MNXR28721

115. isohexadecanoyl-Phosphatidylglycerophosphate phosphohydrolase, EC 3.1.3.27
   H2O + Phosphatidylglycerophosphate (14-methylpentadecanoyl, iso-C16) -> Phosphatidylglycerol (14-methylpentadecanoyl, iso-C16) + phosphate  (cytoplasm)
   Genes: WP_003093304.1 or PA2G_RS17955
   MetaNetX MNXR28727

116. isohexadecanoyl-CDPdiacylglycerol-serine O-phosphatidyltransferase, EC 2.7.8.8
   CDP-1,2-diisohexadecanoylglycerol (14-methyl-pentadecanoyl, iso-C16) + L-serine -> CMP + H+ + Phosphatidylserine (14-methyl-pentadecanoyl, iso-C16)  (cytoplasm)
   Genes: PA2G_RS26920
   MetaNetX MNXR28688

117. isohexadecanoyl-phosphatidylserine decarboxylase, EC 4.1.1.65
   H+ + Phosphatidylserine (14-methyl-pentadecanoyl, iso-C16) -> CO2 + Phosphatidylethanolamine (14-methyl-pentadecanoyl, iso-C16)  (cytoplasm)
   Genes: PA2G_RS25560
   MetaNetX MNXR28694

118. isoheptadecanoyl-glycerol-3-phosphate O-acyltransferase, EC 2.3.1.15
   Glycerol 3-phosphate + fa11coa, Iso-C17:0 CoA Isoheptadecanoyl-CoA -> 1-isoheptadecanoyl-sn-glycerol 3-phosphate (15-methyl-hexadecanoyl, iso-C17) + CoA  (cytoplasm)
   Genes: PA2G_RS16040 or WP_004352231.1 or (PA2G_RS23075 and unknown gene)
   MetaNetX MNXR28662

119. isoheptadecanoyl-1-acylglycerol-3-phosphate O-acyltransferase, EC 2.3.1.51
   1-isoheptadecanoyl-sn-glycerol 3-phosphate (15-methyl-hexadecanoyl, iso-C17) + fa11coa, Iso-C17:0 CoA Isoheptadecanoyl-CoA -> CoA + 1,2-diisoheptadecanoyl-sn-glycerol 3-phosphate (15-methyl-hexadecanoyl, iso-C17)  (cytoplasm)
   Genes: PA2G_RS21890 or PA2G_RS08440 or PA2G_RS29215 or WP_004349993.1 or PA2G_RS20095
   MetaNetX MNXR28672

120. isoheptadecanoyl-phosphatidate cytidylyltransferase, EC 2.7.7.41
   CTP + H+ + 1,2-diisoheptadecanoyl-sn-glycerol 3-phosphate (15-methyl-hexadecanoyl, iso-C17) -> CDP-1,2-diisoheptadecanoylglycerol (15-methyl-hexadecanoyl, iso-C17) + Diphosphate  (cytoplasm)
   Genes: PA2G_RS08435 or WP_003089962.1
   MetaNetX MNXR80501

121. isoheptadecanoyl-CDPdiacylglycerolsn-glycerol-3-phosphate 3-phosphatidyltransferase, EC 2.7.8.5
   CDP-1,2-diisoheptadecanoylglycerol (15-methyl-hexadecanoyl, iso-C17) + Glycerol 3-phosphate -> CMP + H+ + Phosphatidylglycerophosphate (15-methyl-hexadecanoyl, iso-C17)  (cytoplasm)
   Genes: PA2G_RS08705 or PA2G_RS08460 or WP_003090349.1
   MetaNetX MNXR28716

122. isoheptadecanoyl-Phosphatidylglycerophosphate phosphohydrolase, EC 3.1.3.27
   H2O + Phosphatidylglycerophosphate (15-methyl-hexadecanoyl, iso-C17) -> Phosphatidylglycerol (15-methyl-hexadecanoyl, iso-C17) + phosphate  (cytoplasm)
   Genes: PA2G_RS17955 or WP_003093304.1
   MetaNetX MNXR28722

123. isoheptadecanoyl-CDPdiacylglycerol-serine O-phosphatidyltransferase, EC 2.7.8.8
   CDP-1,2-diisoheptadecanoylglycerol (15-methyl-hexadecanoyl, iso-C17) + L-serine -> CMP + H+ + Phosphatidylserine (15-methyl-hexadecanoyl, iso-C17)  (cytoplasm)
   Genes: PA2G_RS26920
   MetaNetX MNXR28683

124. isoheptadecanoyl-phosphatidylserine decarboxylase, EC 4.1.1.65
   H+ + Phosphatidylserine (15-methyl-hexadecanoyl, iso-C17) -> CO2 + Phosphatidylethanolamine (15-methyl-hexadecanoyl, iso-C17)  (cytoplasm)
   Genes: PA2G_RS25560
   MetaNetX MNXR28689

125. Glycerol-3-Phosphate Dehydrogenase (NAD), EC 1.1.1.94
   Glycerol 3-phosphate + NAD+ <-> Dihydroxyacetone phosphate + H+ + NADH  (cytoplasm)
   MetaNetX MNXR2438

126. Alkaline Phosphatase, EC 3.1.3.1
   Dihydroxyacetone phosphate + H2O -> glycerone + phosphate  (cytoplasm)
   Genes: WP_004352978.1 or WP_003112133.1 or PA2G_RS13905 or WP_003104245.1 or WP_003143075.1
   MetaNetX MNXR662

127. glycerol-3-phosphate dehydrogenase (ubiquinone-8), EC 1.1.99.5
   Glycerol 3-phosphate + Ubiquinone-8 -> Dihydroxyacetone phosphate + Ubiquinol-8  (cytoplasm)
   Genes: PA2G_RS25385 or WP_003098460.1
   MetaNetX MNXR69074

128. glycerol-3-phosphate dehydrogenase (menaquinone-8), EC 1.1.99.5
   Glycerol 3-phosphate + Menaquinone 8 -> Dihydroxyacetone phosphate + Menaquinol 8  (cytoplasm)
   Genes: PA2G_RS15595 or PA2G_RS12555
   MetaNetX MNXR26706

129. glycerol-3-phosphate dehydrogenase (demethylmenaquinone-8), EC 1.1.99.5
   2-Demethylmenaquinone 8 + Glycerol 3-phosphate -> 2-Demethylmenaquinol 8 + Dihydroxyacetone phosphate  (cytoplasm)
   Genes: PA2G_RS12555 or PA2G_RS15595
   MetaNetX MNXR69075

130. glycerol 3 phosphate dehydrogenase FAD irreversible
   FAD + Glycerol 3-phosphate -> Dihydroxyacetone phosphate + FADH2  (cytoplasm)
   Genes: PA2G_RS15595 or PA2G_RS12555 or PA2G_RS25385 or WP_003098460.1

131. Phosphatidylserine syntase (n-C14:0), EC 2.7.8.8
   CDP-1,2-ditetradecanoylglycerol + L-serine -> CMP + H+ + phosphatidylserine (ditetradecanoyl, n-C14:0)  (cytoplasm)
   Genes: PA2G_RS26920
   MetaNetX MNXR69813

132. Phosphatidylserine decarboxylase (n-C14:0), EC 4.1.1.65
   H+ + phosphatidylserine (ditetradecanoyl, n-C14:0) -> CO2 + phosphatidylethanolamine (ditetradecanoyl, n-C14:0)  (cytoplasm)
   Genes: PA2G_RS25560
   MetaNetX MNXR69802

133. N-Acyl-L-amino-acid amidohydrolase
   N-Acyl-L-amino acid + H2O <-> R total + H+ + L-2-Amino acid  (cytoplasm)
   Genes: WP_003082377.1

134. diacylglycerol kinase (n-C12:0), EC 2.7.1.107
   1,2-Diacyl-sn-glycerol (didodecanoyl, n-C12:0) + ATP -> ADP + H+ + 1,2-didodecanoyl-sn-glycerol 3-phosphate  (cytoplasm)
   Genes: PA2G_RS15690 or WP_003092226.1
   MetaNetX MNXR94179

135. diacylglycerol kinase (n-C14:0), EC 2.7.1.107
   1,2-Diacyl-sn-glycerol (ditetradecanoyl, n-C14:0) + ATP -> ADP + H+ + 1,2-ditetradecanoyl-sn-glycerol 3-phosphate  (cytoplasm)
   Genes: PA2G_RS15690 or WP_003092226.1
   MetaNetX MNXR94180

136. diacylglycerol kinase (n-C14:1), EC 2.7.1.107
   1,2-Diacyl-sn-glycerol (ditetradec-7-enoyl, n-C14:1) + ATP -> ADP + H+ + 1,2-ditetradec-7-enoyl-sn-glycerol 3-phosphate  (cytoplasm)
   Genes: WP_003092226.1 or PA2G_RS15690
   MetaNetX MNXR94181

137. diacylglycerol kinase (n-C16:0), EC 2.7.1.107
   1,2-Diacyl-sn-glycerol (dihexadecanoyl, n-C16:0) + ATP -> ADP + H+ + 1,2-dihexadecanoyl-sn-glycerol 3-phosphate  (cytoplasm)
   Genes: WP_003092226.1 or PA2G_RS15690
   MetaNetX MNXR82117

138. diacylglycerol kinase (n-C16:1), EC 2.7.1.107
   1,2-Diacyl-sn-glycerol (dihexadec-9-enoyl, n-C16:1) + ATP -> ADP + H+ + 1,2-dihexadec-9-enoyl-sn-glycerol 3-phosphate  (cytoplasm)
   Genes: PA2G_RS15690 or WP_003092226.1
   MetaNetX MNXR94182

139. diacylglycerol kinase (n-C18:0), EC 2.7.1.107
   1,2-Diacyl-sn-glycerol (dioctadecanoyl, n-C18:0) + ATP -> ADP + H+ + 1,2-dioctadecanoyl-sn-glycerol 3-phosphate  (cytoplasm)
   Genes: WP_003092226.1 or PA2G_RS15690
   MetaNetX MNXR94183

140. diacylglycerol kinase (n-C18:1), EC 2.7.1.107
   1,2-Diacyl-sn-glycerol (dioctadec-11-enoyl, n-C18:1) + ATP -> ADP + H+ + 1,2-dioctadec-11-enoyl-sn-glycerol 3-phosphate  (cytoplasm)
   Genes: WP_003092226.1 or PA2G_RS15690
   MetaNetX MNXR94184

141. Ethanolamine-Phosphate Cytidylyltransferase, EC 2.7.7.14
   (2-Aminoethyl)phosphonate + CTP + H+ -> CMP-2-aminoethylphosphonate + Diphosphate  (cytoplasm)
   Genes: PA2G_RS17735 or PA2G_RS25770

142. Glycerophosphodiester Phosphodiesterase (Glycerophosphocholine), EC 3.1.4.2, 3.1.4.46
   sn-Glycero-3-phosphocholine + H2O -> Choline + Glycerol 3-phosphate + H+  (cytoplasm)
   Genes: WP_003117884.1 or WP_004349861.1 or WP_003105190.1 or PA2G_RS07450 or PA2G_RS26405 or PA2G_RS21835 or PA2G_RS12380
   Rhea 16064; KEGG R01030; MetaNetX MNXR100410

143. Choline dehydrogenase (NADP)
   Choline + NADP+ <-> betaine aldehyde + H+ + NADPH  (cytoplasm)
   Genes: WP_003113628.1 or PA2G_RS00660 or PA2G_RS06180 or WP_003119102.1 or WP_004349780.1 or PA2G_RS07070 or WP_004350418.1 or PA2G_RS24370 or PA2G_RS05550 or WP_003101834.1 or PA2G_RS19330 or PA2G_RS06750

144. Phosphatidylcholine:Sterol O-Acyltransferase, EC 2.3.1.43
   cholesterol + Phosphatidylcholine -> lysophosphatidylcholine + cholesterol ester  (cytoplasm)
   Genes: PA2G_RS22625 or WP_003084826.1
   Rhea 21207; KEGG R02114

145. Lysolecithin 2,3-acylmutase
   2-Acyl-Sn-Glycero-3-Phosphocholine <-> lysophosphatidylcholine  (cytoplasm)
   Genes: PA2G_RS26625 or WP_003116076.1

146. anteisoheptadecanoyl-Diacylglycerol kinase, EC 2.7.1.107
   1,2-Dianteisoheptadecanoyl-sn-glycerol + ATP -> ADP + H+ + 1,2-dianteisoheptadecanoyl-sn-glycerol 3-phosphate (14-methyl-hexadecanoyl, anteiso-C17)  (cytoplasm)
   Genes: PA2G_RS15690 or WP_003092226.1
   MetaNetX MNXR28711

147. anteisopentadecanoyl-Diacylglycerol kinase, EC 2.7.1.107
   1,2-Dianteisopentadecanoyl-sn-glycerol + ATP -> ADP + H+ + 1,2-dianteisopentadecanoyl-sn-glycerol 3-phosphate (12-methyl-tetradecanoyl, anteiso-C15)  (cytoplasm)
   Genes: WP_003092226.1 or PA2G_RS15690
   MetaNetX MNXR28714

148. isoheptadecanoyl-Diacylglycerol kinase, EC 2.7.1.107
   1,2-Diisoheptadecanoyl-sn-glycerol + ATP -> ADP + H+ + 1,2-diisoheptadecanoyl-sn-glycerol 3-phosphate (15-methyl-hexadecanoyl, iso-C17)  (cytoplasm)
   Genes: WP_003092226.1 or PA2G_RS15690
   MetaNetX MNXR28710

149. isohexadecanoyl-Diacylglycerol kinase, EC 2.7.1.107
   1,2-Diisohexadecanoyl-sn-glycerol + ATP -> ADP + H+ + 1,2-diisohexadecanoyl-sn-glycerol 3-phosphate (14-methyl-pentadecanoyl, iso-C16)  (cytoplasm)
   Genes: PA2G_RS15690 or WP_003092226.1
   MetaNetX MNXR28715

150. isopentadecanoyl-Diacylglycerol kinase, EC 2.7.1.107
   1,2-Diisopentadecanoyl-sn-glycerol + ATP -> ADP + H+ + 1,2-diisopentadecanoyl-sn-glycerol 3-phosphate (13-methyl-tetradecanoyl, iso-C15)  (cytoplasm)
   Genes: WP_003092226.1 or PA2G_RS15690
   MetaNetX MNXR28713

151. isotetradecanoyl-Diacylglycerol kinase, EC 2.7.1.107
   1,2-Diisotetradecanoyl-sn-glycerol + ATP -> ADP + H+ + 1,2-diisotetradecanoyl-sn-glycerol 3-phosphate (12-methyl-tridecanoyl, iso-C14)  (cytoplasm)
   Genes: WP_003092226.1 or PA2G_RS15690
   MetaNetX MNXR28712

152. Lysophospholipase L1 (2-acylglycerophosphoethanolamine, n-C12:0), EC 3.1.1.5
   1-Acyl-sn-glycero-3-phosphoethanolamine (n-C12:0) + H2O -> laurate + sn-Glycero-3-phosphoethanolamine + H+  (cytoplasm)
   Genes: PA2G_RS13930 or PA2G_RS21630 or WP_004351443.1
   MetaNetX MNXR94194

153. Glycerophosphodiester phosphodiesterase (Glycerophosphoethanolamine), EC 3.1.4.46
   sn-Glycero-3-phosphoethanolamine + H2O -> Ethanolamine + Glycerol 3-phosphate + H+  (cytoplasm)
   Genes: WP_003105190.1 or WP_004349861.1 or PA2G_RS26405 or PA2G_RS07450 or WP_003117884.1 or PA2G_RS21835 or PA2G_RS12380
   MetaNetX MNXR2803

154. Lysophospholipase L1 (2-acylglycerophosphoethanolamine, n-C14:0), EC 3.1.1.5
   1-Acyl-sn-glycero-3-phosphoethanolamine (n-C14:0) + H2O -> sn-Glycero-3-phosphoethanolamine + H+ + tetradecanoate (n-C14:0)  (cytoplasm)
   Genes: WP_004351443.1 or PA2G_RS13930 or PA2G_RS21630
   MetaNetX MNXR3277

155. Lysophospholipase L1 (2-acylglycerophosphoethanolamine, n-C14:1), EC 3.1.1.5
   1-Acyl-sn-glycero-3-phosphoethanolamine (n-C14:1) + H2O -> sn-Glycero-3-phosphoethanolamine + H+ + tetradecenoate (n-C14:1)  (cytoplasm)
   Genes: WP_004351443.1 or PA2G_RS21630 or PA2G_RS13930
   MetaNetX MNXR94195

156. Lysophospholipase L1 (2-acylglycerophosphoethanolamine, n-C16:0), EC 3.1.1.5
   1-Acyl-sn-glycero-3-phosphoethanolamine (n-C16:0) + H2O -> sn-Glycero-3-phosphoethanolamine + H+ + Hexadecanoate (n-C16:0)  (cytoplasm)
   Genes: PA2G_RS21630 or PA2G_RS13930 or WP_004351443.1
   MetaNetX MNXR3279

157. Lysophospholipase L1 (2-acylglycerophosphoethanolamine, n-C16:1), EC 3.1.1.5
   1-Acyl-sn-glycero-3-phosphoethanolamine (n-C16:1) + H2O -> sn-Glycero-3-phosphoethanolamine + H+ + Hexadecenoate (n-C16:1)  (cytoplasm)
   Genes: PA2G_RS21630 or PA2G_RS13930 or WP_004351443.1
   MetaNetX MNXR94196

158. Lysophospholipase L1 (2-acylglycerophosphoethanolamine, n-C18:0), EC 3.1.1.5
   1-Acyl-sn-glycero-3-phosphoethanolamine (n-C18:0) + H2O -> sn-Glycero-3-phosphoethanolamine + H+ + octadecanoate (n-C18:0)  (cytoplasm)
   Genes: WP_004351443.1 or PA2G_RS13930 or PA2G_RS21630
   MetaNetX MNXR80382

159. Lysophospholipase L1 (2-acylglycerophosphoethanolamine, n-C18:1), EC 3.1.1.5
   1-Acyl-sn-glycero-3-phosphoethanolamine (n-C18:1) + H2O -> sn-Glycero-3-phosphoethanolamine + H+ + octadecenoate (n-C18:1)  (cytoplasm)
   Genes: WP_004351443.1 or PA2G_RS13930 or PA2G_RS21630
   MetaNetX MNXR80383

160. Lysophospholipase L1 (2-acylglycerophosphoglycerol, n-C12:0), EC 3.1.1.5
   1-Acyl-sn-glycero-3-phosphoglycerol (n-C12:0) + H2O -> laurate + Glycerophosphoglycerol + H+  (cytoplasm)
   Genes: PA2G_RS21630 or PA2G_RS13930 or WP_004351443.1
   MetaNetX MNXR94197

161. Glycerophosphodiester phosphodiesterase (Glycerophosphoglycerol), EC 3.1.4.46
   Glycerophosphoglycerol + H2O -> Glycerol 3-phosphate + Glycerol + H+  (cytoplasm)
   Genes: PA2G_RS21835 or PA2G_RS12380 or WP_004349861.1 or WP_003105190.1 or PA2G_RS26405 or PA2G_RS07450 or WP_003117884.1
   MetaNetX MNXR69183

162. Lysophospholipase L1 (2-acylglycerophosphoglycerol, n-C14:0), EC 3.1.1.5
   1-Acyl-sn-glycero-3-phosphoglycerol (n-C14:0) + H2O -> Glycerophosphoglycerol + H+ + tetradecanoate (n-C14:0)  (cytoplasm)
   Genes: WP_004351443.1 or PA2G_RS13930 or PA2G_RS21630
   MetaNetX MNXR94198

163. Lysophospholipase L1 (2-acylglycerophosphoglycerol, n-C14:1), EC 3.1.1.5
   1-Acyl-sn-glycero-3-phosphoglycerol (n-C14:1) + H2O -> Glycerophosphoglycerol + H+ + tetradecenoate (n-C14:1)  (cytoplasm)
   Genes: WP_004351443.1 or PA2G_RS13930 or PA2G_RS21630
   MetaNetX MNXR94199

164. Lysophospholipase L1 (2-acylglycerophosphoglycerol, n-C16:0), EC 3.1.1.5
   1-Acyl-sn-glycero-3-phosphoglycerol (n-C16:0) + H2O -> Glycerophosphoglycerol + H+ + Hexadecanoate (n-C16:0)  (cytoplasm)
   Genes: PA2G_RS21630 or PA2G_RS13930 or WP_004351443.1
   MetaNetX MNXR94200

165. Lysophospholipase L1 (2-acylglycerophosphoglycerol, n-C16:1), EC 3.1.1.5
   1-Acyl-sn-glycero-3-phosphoglycerol (n-C16:1) + H2O -> Glycerophosphoglycerol + H+ + Hexadecenoate (n-C16:1)  (cytoplasm)
   Genes: PA2G_RS21630 or PA2G_RS13930 or WP_004351443.1
   MetaNetX MNXR94201

166. Lysophospholipase L1 (2-acylglycerophosphoglycerol, n-C18:0), EC 3.1.1.5
   1-Acyl-sn-glycero-3-phosphoglycerol (n-C18:0) + H2O -> Glycerophosphoglycerol + H+ + octadecanoate (n-C18:0)  (cytoplasm)
   Genes: WP_004351443.1 or PA2G_RS21630 or PA2G_RS13930
   MetaNetX MNXR94202

167. Lysophospholipase L1 (2-acylglycerophosphoglycerol, n-C18:1), EC 3.1.1.5
   1-Acyl-sn-glycero-3-phosphoglycerol (n-C18:1) + H2O -> Glycerophosphoglycerol + H+ + octadecenoate (n-C18:1)  (cytoplasm)
   Genes: PA2G_RS13930 or PA2G_RS21630 or WP_004351443.1
   MetaNetX MNXR69346

168. Lysophospholipase L2 (2-acylglycerophosphotidate, n-C12:0), EC 3.1.1.5
   2-dodecanoyl-sn-glycerol 3-phosphate + H2O -> laurate + Glycerol 3-phosphate + 2 H+  (cytoplasm)
   Genes: PA2G_RS21630 or PA2G_RS13930 or WP_004351443.1
   MetaNetX MNXR69347

169. Lysophospholipase L2 (2-acylglycerophosphotidate, n-C14:0), EC 3.1.1.5
   2-tetradecanoyl-sn-glycerol 3-phosphate + H2O -> Glycerol 3-phosphate + 2 H+ + tetradecanoate (n-C14:0)  (cytoplasm)
   Genes: PA2G_RS21630 or PA2G_RS13930 or WP_004351443.1
   MetaNetX MNXR69348

170. Lysophospholipase L2 (2-acylglycerophosphotidate, n-C14:1), EC 3.1.1.5
   2-tetradec-7-enoyl-sn-glycerol 3-phosphate + H2O -> Glycerol 3-phosphate + 2 H+ + tetradecenoate (n-C14:1)  (cytoplasm)
   Genes: PA2G_RS13930 or PA2G_RS21630 or WP_004351443.1
   MetaNetX MNXR69349

171. Lysophospholipase L2 (2-acylglycerophosphotidate, n-C16:0), EC 3.1.1.5
   2-hexadecanoyl-sn-glycerol 3-phosphate + H2O -> Glycerol 3-phosphate + 2 H+ + Hexadecanoate (n-C16:0)  (cytoplasm)
   Genes: WP_004351443.1 or PA2G_RS21630 or PA2G_RS13930
   MetaNetX MNXR83224

172. Lysophospholipase L2 (2-acylglycerophosphotidate, n-C16:1), EC 3.1.1.5
   2-hexadec-9-enoyl-sn-glycerol 3-phosphate + H2O -> Glycerol 3-phosphate + 2 H+ + Hexadecenoate (n-C16:1)  (cytoplasm)
   Genes: WP_004351443.1 or PA2G_RS21630 or PA2G_RS13930
   MetaNetX MNXR80385

173. Lysophospholipase L2 (2-acylglycerophosphotidate, n-C18:0), EC 3.1.1.5
   2-octadecanoyl-sn-glycerol 3-phosphate + H2O -> Glycerol 3-phosphate + 2 H+ + octadecanoate (n-C18:0)  (cytoplasm)
   Genes: WP_004351443.1 or PA2G_RS13930 or PA2G_RS21630
   MetaNetX MNXR83225

174. Lysophospholipase L2 (2-acylglycerophosphotidate, n-C18:1), EC 3.1.1.5
   2-octadec-11-enoyl-sn-glycerol 3-phosphate + H2O -> Glycerol 3-phosphate + 2 H+ + octadecenoate (n-C18:1)  (cytoplasm)
   Genes: PA2G_RS13930 or PA2G_RS21630 or WP_004351443.1
   MetaNetX MNXR69352

175. Lysophospholipase L2 (2-acylglycerophosphoethanolamine, n-C12:0), EC 3.1.1.5
   2-Acyl-sn-glycero-3-phosphoethanolamine (n-C12:0) + H2O -> laurate + sn-Glycero-3-phosphoethanolamine + H+  (cytoplasm)
   Genes: PA2G_RS21630 or PA2G_RS13930 or WP_004351443.1
   MetaNetX MNXR94217

176. Lysophospholipase L2 (2-acylglycerophosphoethanolamine, n-C14:0), EC 3.1.1.5
   2-Acyl-sn-glycero-3-phosphoethanolamine (n-C14:0) + H2O -> sn-Glycero-3-phosphoethanolamine + H+ + tetradecanoate (n-C14:0)  (cytoplasm)
   Genes: WP_004351443.1 or PA2G_RS21630 or PA2G_RS13930
   MetaNetX MNXR3312

177. Lysophospholipase L2 (2-acylglycerophosphoethanolamine, n-C14:1), EC 3.1.1.5
   2-Acyl-sn-glycero-3-phosphoethanolamine (n-C14:1) + H2O -> sn-Glycero-3-phosphoethanolamine + H+ + tetradecenoate (n-C14:1)  (cytoplasm)
   Genes: WP_004351443.1 or PA2G_RS21630 or PA2G_RS13930
   MetaNetX MNXR94218

178. Lysophospholipase L2 (2-acylglycerophosphoethanolamine, n-C16:0), EC 3.1.1.5
   2-Acyl-sn-glycero-3-phosphoethanolamine (n-C16:0) + H2O -> sn-Glycero-3-phosphoethanolamine + H+ + Hexadecanoate (n-C16:0)  (cytoplasm)
   Genes: PA2G_RS13930 or PA2G_RS21630 or WP_004351443.1
   MetaNetX MNXR69370

179. Lysophospholipase L2 (2-acylglycerophosphoethanolamine, n-C16:1), EC 3.1.1.5
   2-Acyl-sn-glycero-3-phosphoethanolamine (n-C16:1) + H2O -> sn-Glycero-3-phosphoethanolamine + H+ + Hexadecenoate (n-C16:1)  (cytoplasm)
   Genes: WP_004351443.1 or PA2G_RS13930 or PA2G_RS21630
   MetaNetX MNXR94219

180. Lysophospholipase L2 (2-acylglycerophosphoethanolamine, n-C18:0), EC 3.1.1.5
   2-Acyl-sn-glycero-3-phosphoethanolamine (n-C18:0) + H2O -> sn-Glycero-3-phosphoethanolamine + H+ + octadecanoate (n-C18:0)  (cytoplasm)
   Genes: WP_004351443.1 or PA2G_RS21630 or PA2G_RS13930
   MetaNetX MNXR69371

181. Lysophospholipase L2 (2-acylglycerophosphoethanolamine, n-C18:1), EC 3.1.1.5
   2-Acyl-sn-glycero-3-phosphoethanolamine (n-C18:1) + H2O -> sn-Glycero-3-phosphoethanolamine + H+ + octadecenoate (n-C18:1)  (cytoplasm)
   Genes: WP_004351443.1 or PA2G_RS13930 or PA2G_RS21630
   MetaNetX MNXR94220

182. Lysophospholipase L2 (2-acylglycerophosphoglycerol, n-C12:0), EC 3.1.1.5
   2-Acyl-sn-glycero-3-phosphoglycerol (n-C12:0) + H2O -> laurate + Glycerophosphoglycerol + H+  (cytoplasm)
   Genes: PA2G_RS13930 or PA2G_RS21630 or WP_004351443.1
   MetaNetX MNXR94221

183. Lysophospholipase L2 (2-acylglycerophosphoglycerol, n-C14:0), EC 3.1.1.5
   2-Acyl-sn-glycero-3-phosphoglycerol (n-C14:0) + H2O -> Glycerophosphoglycerol + H+ + tetradecanoate (n-C14:0)  (cytoplasm)
   Genes: WP_004351443.1 or PA2G_RS21630 or PA2G_RS13930
   MetaNetX MNXR94222

184. Lysophospholipase L2 (2-acylglycerophosphoglycerol, n-C14:1), EC 3.1.1.5
   2-Acyl-sn-glycero-3-phosphoglycerol (n-C14:1) + H2O -> Glycerophosphoglycerol + H+ + tetradecenoate (n-C14:1)  (cytoplasm)
   Genes: PA2G_RS21630 or PA2G_RS13930 or WP_004351443.1
   MetaNetX MNXR94223

185. Lysophospholipase L2 (2-acylglycerophosphoglycerol, n-C16:0), EC 3.1.1.5
   2-Acyl-sn-glycero-3-phosphoglycerol (n-C16:0) + H2O -> Glycerophosphoglycerol + H+ + Hexadecanoate (n-C16:0)  (cytoplasm)
   Genes: WP_004351443.1 or PA2G_RS21630 or PA2G_RS13930
   MetaNetX MNXR94224

186. Lysophospholipase L2 (2-acylglycerophosphoglycerol, n-C16:1), EC 3.1.1.5
   2-Acyl-sn-glycero-3-phosphoglycerol (n-C16:1) + H2O -> Glycerophosphoglycerol + H+ + Hexadecenoate (n-C16:1)  (cytoplasm)
   Genes: WP_004351443.1 or PA2G_RS21630 or PA2G_RS13930
   MetaNetX MNXR94225

187. Lysophospholipase L2 (2-acylglycerophosphoglycerol, n-C18:0), EC 3.1.1.5
   2-Acyl-sn-glycero-3-phosphoglycerol (n-C18:0) + H2O -> Glycerophosphoglycerol + H+ + octadecanoate (n-C18:0)  (cytoplasm)
   Genes: WP_004351443.1 or PA2G_RS21630 or PA2G_RS13930
   MetaNetX MNXR94226

188. Lysophospholipase L2 (2-acylglycerophosphoglycerol, n-C18:1), EC 3.1.1.5
   2-Acyl-sn-glycero-3-phosphoglycerol (n-C18:1) + H2O -> Glycerophosphoglycerol + H+ + octadecenoate (n-C18:1)  (cytoplasm)
   Genes: PA2G_RS21630 or PA2G_RS13930 or WP_004351443.1
   MetaNetX MNXR94227

189. CTP:N-methylethanolamine-phosphate cytidylyltransferase
   N-methylethanolaminium phosphate(1-) + CTP + H+ <-> CDP-N-methylethanolamine + Diphosphate  (cytoplasm)
   Genes: WP_003138030.1 or PA2G_RS15840

190. Serine-phosphoethanolamine ethanolaminephosphohydrolase
   H2O + Serine phosphoethanolamine <-> O-phosphonatoethanaminium(1-) + H+ + L-serine  (cytoplasm)
   Genes: PA2G_RS25500

191. Phosphoethanolamine Cytidyltransferase, EC 2.7.7.14
   CTP + O-phosphonatoethanaminium(1-) + H+ -> CDP-ethanolamine(1-) + Diphosphate  (cytoplasm)
   Genes: PA2G_RS25770 or PA2G_RS17735
   Rhea 24595; KEGG R02038; MetaNetX MNXR102498

192. Alkyl Acylglycerol Phosphoethanolamine Transferase
   1-alkyl 2-acylglycerol + CDP-ethanolamine(1-) + H+ -> 1-alkyl 2-acylglycerol 3-phosphoethanolamine + CMP + H2O  (cytoplasm)
   Genes: WP_003094129.1 or PA2G_RS28885

Subsystem: Glycerophospholipid metabolism